A KEGG organism pathway
Organism: Francisella philomiragia GA01-2794 (Prokaryotes > Bacteria > other Gammaproteobacteria > Francisella) (part 3 of 5)
Projected from a reference pathway through KEGG orthologs, so not all of it need apply to this organism.

## Reaction sequence 42
11. Dihydropteroate <=> Dihydrofolate. ATP + Dihydropteroate + L-Glutamate <=> ADP + Orthophosphate + Dihydrofolate (R02237, EC 6.3.2.12, 6.3.2.17). Catalysed by dihydrofolate synthase / folylpolyglutamate synthase: folC (LA55_260).
12. Dihydrofolate <=> Tetrahydrofolate. Tetrahydrofolate + NAD+ <=> Dihydrofolate + NADH + H+ (R00936, EC 1.5.1.3). Catalysed by dihydrofolate reductase: dfrA (LA55_205). Alternatively: Tetrahydrofolate + NADP+ <=> Dihydrofolate + NADPH + H+ (R00939, EC 1.5.1.3). Catalysed by dihydrofolate reductase: dfrA.

## Reaction sequence 43 (genes listed for only part of it)
1. UDP-N-acetyl-alpha-D-glucosamine <=> UDP-3-O-(3-hydroxytetradecanoyl)-N-acetylglucosamine. (3R)-3-Hydroxytetradecanoyl-[acyl-carrier protein] + UDP-N-acetyl-alpha-D-glucosamine <=> Acyl-carrier protein + UDP-3-O-(3-hydroxytetradecanoyl)-N-acetylglucosamine (R04567, EC 2.3.1.129). Catalysed by UDP-N-acetylglucosamine acyltransferase: lpxA (LA55_1711).
2. UDP-3-O-(3-hydroxytetradecanoyl)-N-acetylglucosamine <=> UDP-3-O-(3-hydroxytetradecanoyl)-D-glucosamine. UDP-3-O-(3-hydroxytetradecanoyl)-N-acetylglucosamine + H2O <=> UDP-3-O-(3-hydroxytetradecanoyl)-D-glucosamine + Acetate (R04587, EC 3.5.1.108). Catalysed by UDP-3-O-[3-hydroxymyristoyl] N-acetylglucosamine deacetylase: lpxC (LA55_140).
3. UDP-3-O-(3-hydroxytetradecanoyl)-D-glucosamine <=> UDP-2,3-bis(3-hydroxytetradecanoyl)glucosamine. UDP-3-O-(3-hydroxytetradecanoyl)-D-glucosamine + (3R)-3-Hydroxytetradecanoyl-[acyl-carrier protein] <=> UDP-2,3-bis(3-hydroxytetradecanoyl)glucosamine + Acyl-carrier protein (R04550, EC 2.3.1.191). Catalysed by UDP-3-O-[3-hydroxymyristoyl] glucosamine N-acyltransferase: lpxD (LA55_169), lpxD (LA55_1713).
4. UDP-2,3-bis(3-hydroxytetradecanoyl)glucosamine <=> Lipid X. UDP-2,3-bis(3-hydroxytetradecanoyl)glucosamine + H2O <=> UMP + Lipid X (R04549, EC 3.6.1.54). Catalysed by UDP-2,3-diacylglucosamine hydrolase: lpxH (LA55_534).
5. UDP-2,3-bis(3-hydroxytetradecanoyl)glucosamine + Lipid X <=> Lipid A disaccharide. UDP-2,3-bis(3-hydroxytetradecanoyl)glucosamine + Lipid X <=> UDP + Lipid A disaccharide (R04606, EC 2.4.1.182). Catalysed by lipid-A-disaccharide synthase: lpxB (LA55_1710).
6. Lipid A disaccharide <=> 2,3,2'3'-Tetrakis(3-hydroxytetradecanoyl)-D-glucosaminyl-1,6-beta-D-glucosamine 1,4'-bisphosphate. ATP + Lipid A disaccharide <=> ADP + 2,3,2'3'-Tetrakis(3-hydroxytetradecanoyl)-D-glucosaminyl-1,6-beta-D-glucosamine 1,4'-bisphosphate (R04657, EC 2.7.1.130). Catalysed by tetraacyldisaccharide 4'-kinase: lpxK (LA55_1877).
7. 2,3,2'3'-Tetrakis(3-hydroxytetradecanoyl)-D-glucosaminyl-1,6-beta-D-glucosamine 1,4'-bisphosphate <=> 3-Deoxy-D-manno-octulosonyl-lipid IV(A). 2,3,2'3'-Tetrakis(3-hydroxytetradecanoyl)-D-glucosaminyl-1,6-beta-D-glucosamine 1,4'-bisphosphate + CMP-3-deoxy-D-manno-octulosonate <=> 3-Deoxy-D-manno-octulosonyl-lipid IV(A) + CMP (R04658, EC 2.4.99.12). Catalysed by 3-deoxy-D-manno-octulosonic-acid transferase: LA55_1704.
8. 3-Deoxy-D-manno-octulosonyl-lipid IV(A) <=> KDO2-lipid IVA. 3-Deoxy-D-manno-octulosonyl-lipid IV(A) + CMP-3-deoxy-D-manno-octulosonate <=> KDO2-lipid IVA + CMP (R05074, EC 2.4.99.13). Catalysed by 3-deoxy-D-manno-octulosonic-acid transferase: LA55_1704.
9. KDO2-lipid IVA <=> Lauroyl-KDO2-lipid IV(A). Dodecanoyl-[acyl-carrier protein] + KDO2-lipid IVA <=> Lauroyl-KDO2-lipid IV(A) + Acyl-carrier protein (R05146, EC 2.3.1.241). Catalysed by Kdo2-lipid IVA lauroyltransferase/acyltransferase: LA55_41, LA55_42.
10. Lauroyl-KDO2-lipid IV(A) <=> KDO2-lipid A. Reaction R05075. No gene is listed for this step.

## Reaction sequence 44 (genes listed for only part of it)
1. alpha-D-Glucose <=> alpha-D-Glucose 6-phosphate. Reaction R01786 (glk, LA55_628, LA55_629, LA55_978), as in step 1 of reaction sequence 31.
2. alpha-D-Glucose 6-phosphate <=> D-Fructose 6-phosphate (R13199, EC 5.3.1.9). Catalysed by glucose-6-phosphate isomerase: pgi (LA55_689).
3. D-Fructose 6-phosphate <=> D-Fructose 1,6-bisphosphate. Reaction R00756 or R05805. No gene is listed for this step.
4. D-Fructose 1,6-bisphosphate <=> Glycerone phosphate + D-Glyceraldehyde 3-phosphate. Reaction R01068 (fba), as in step 7 of reaction sequence 8.
5. Glycerone phosphate <=> D-Glyceraldehyde 3-phosphate. Reaction R01015 (tpiA), as in step 6 of reaction sequence 8.
6. D-Glyceraldehyde 3-phosphate <=> 3-Phospho-D-glyceroyl phosphate. Reaction R01061 (gap), as in step 5 of reaction sequence 8.
7. 3-Phospho-D-glyceroyl phosphate <=> 3-Phospho-D-glycerate. Reaction R01512 (LA55_1500), as in step 4 of reaction sequence 8.
8. 3-Phospho-D-glycerate <=> 2-Phospho-D-glycerate. Reaction R01518 (gpmI), as in step 3 of reaction sequence 8.
9. 2-Phospho-D-glycerate <=> Phosphoenolpyruvate. Reaction R00658 (eno), as in step 2 of reaction sequence 8.
10. Phosphoenolpyruvate <=> Pyruvate. ATP + Pyruvate <=> ADP + Phosphoenolpyruvate (R00200, EC 2.7.1.40). Catalysed by pyruvate kinase: pyk (LA55_1499).

## Reaction sequence 45 (genes listed for only part of it)
1. L-Glutamate <=> L-Glutamyl-tRNA(Glu). tRNA(Glu) + L-Glutamate + ATP <=> L-Glutamyl-tRNA(Glu) + Diphosphate + AMP (R05578, EC 6.1.1.17). Catalysed by glutamyl-tRNA synthetase: gltX (LA55_202).
2. L-Glutamyl-tRNA(Glu) <=> (S)-4-Amino-5-oxopentanoate. L-Glutamyl-tRNA(Glu) + NADPH + H+ <=> (S)-4-Amino-5-oxopentanoate + tRNA(Glu) + NADP+ (R04109, EC 1.2.1.70). Catalysed by glutamyl-tRNA reductase: hemA (LA55_1813).
3. (S)-4-Amino-5-oxopentanoate <=> 5-Aminolevulinate. 5-Aminolevulinate <=> (S)-4-Amino-5-oxopentanoate (R02272, EC 5.4.3.8). Catalysed by glutamate-1-semialdehyde 2,1-aminomutase: hemL (LA55_969).
4. 5-Aminolevulinate <=> Porphobilinogen. 2 5-Aminolevulinate <=> Porphobilinogen + 2 H2O (R00036, EC 4.2.1.24). Catalysed by porphobilinogen synthase: LA55_557.
5. Porphobilinogen <=> Hydroxymethylbilane. 4 Porphobilinogen + H2O <=> Hydroxymethylbilane + 4 Ammonia (R00084, EC 2.5.1.61). Catalysed by hydroxymethylbilane synthase: hemC (LA55_108).
6. Hydroxymethylbilane <=> Uroporphyrinogen III. Hydroxymethylbilane <=> Uroporphyrinogen III + H2O (R03165, EC 4.2.1.75). Catalysed by uroporphyrinogen-III synthase: LA55_1559.
7. Uroporphyrinogen III <=> Coproporphyrinogen III. Uroporphyrinogen III <=> Coproporphyrinogen III + 4 CO2 (R03197, EC 4.1.1.37). Catalysed by uroporphyrinogen decarboxylase: hemE (LA55_1939).
8. Coproporphyrinogen III <=> Protoporphyrinogen IX. Coproporphyrinogen III + Oxygen <=> Protoporphyrinogen IX + 2 CO2 + 2 H2O (R03220, EC 1.3.3.3). Catalysed by coproporphyrinogen III oxidase: hemF (LA55_908).
9. Protoporphyrinogen IX <=> Protoporphyrin. Reaction R03222 or R09489 or R12605. No gene is listed for this step.
10. Protoporphyrin <=> Heme. Protoporphyrin + Fe2+ <=> Heme + 2 H+ (R00310, EC 4.98.1.1). Catalysed by protoporphyrin/coproporphyrin ferrochelatase: hemH (LA55_1182).

## Reaction sequence 46 (genes listed for only part of it)
1. Acetyl-CoA <=> Pyruvate. Reaction R01196 or R10866. No gene is listed for this step.
2. Pyruvate <=> Phosphoenolpyruvate. ATP + Pyruvate + Orthophosphate <=> AMP + Phosphoenolpyruvate + Diphosphate (R00206, EC 2.7.9.1). Catalysed by pyruvate, orthophosphate dikinase: ppdK (LA55_37).
3. Phosphoenolpyruvate <=> Oxaloacetate. Orthophosphate + Oxaloacetate <=> H2O + Phosphoenolpyruvate + CO2 (R00345, EC 4.1.1.31). Catalysed by phosphoenolpyruvate carboxylase: LA55_185.
4. Oxaloacetate <=> (S)-Malate. Reaction R00342 (mdh), as in step 10 of reaction sequence 3.
5. (S)-Malate <=> Fumarate. Reaction R01082 (LA55_342, fumC), as in step 9 of reaction sequence 3.
6. Fumarate <=> Succinate. Reaction R02164 (sdhA, LA55_1909, sdhC, sdhD), as in step 8 of reaction sequence 3.
7. Succinate <=> Succinyl-CoA. Reaction R00405 (sucD, sucC), as in step 7 of reaction sequence 3.
8. Succinyl-CoA <=> 2-Oxoglutarate. Reaction R01197. No gene is listed for this step.
9. 2-Oxoglutarate <=> Isocitrate. Reaction R00267 (LA55_1669), as in step 3 of reaction sequence 3.
10. Isocitrate <=> cis-Aconitate. Reaction R01900 (acnA), as in step 2 of reaction sequence 3.
11. cis-Aconitate <=> Citrate. Reaction R01325 (acnA), as in step 2 of reaction sequence 3.
12. Citrate <=> (3S)-Citryl-CoA. Reaction R01322. No gene is listed for this step.
13. (3S)-Citryl-CoA <=> Oxaloacetate + Acetyl-CoA. Reaction R00354. No gene is listed for this step.

## Reaction sequence 47 (genes listed for only part of it)
1. GTP <=> 2,5-Diamino-6-(5-phospho-D-ribosylamino)pyrimidin-4(3H)-one. GTP + 4 H2O <=> Formate + 2,5-Diamino-6-(5-phospho-D-ribosylamino)pyrimidin-4(3H)-one + 2 Orthophosphate (R00425, EC 3.5.4.25). Catalysed by 3,4-dihydroxy 2-butanone 4-phosphate synthase / GTP cyclohydrolase II: ribB (LA55_84).
2. 2,5-Diamino-6-(5-phospho-D-ribosylamino)pyrimidin-4(3H)-one <=> 5-Amino-6-(5'-phosphoribosylamino)uracil. 2,5-Diamino-6-(5-phospho-D-ribosylamino)pyrimidin-4(3H)-one + H2O <=> 5-Amino-6-(5'-phosphoribosylamino)uracil + Ammonia (R03459, EC 3.5.4.26). Catalysed by diaminohydroxyphosphoribosylaminopyrimidine deaminase / 5-amino-6-(5-phosphoribosylamino)uracil reductase: ribD (LA55_86).
3. 5-Amino-6-(5'-phosphoribosylamino)uracil <=> 5-Amino-6-(5'-phospho-D-ribitylamino)uracil. 5-Amino-6-(5'-phospho-D-ribitylamino)uracil + NADP+ <=> 5-Amino-6-(5'-phosphoribosylamino)uracil + NADPH + H+ (R03458, EC 1.1.1.193). Catalysed by diaminohydroxyphosphoribosylaminopyrimidine deaminase / 5-amino-6-(5-phosphoribosylamino)uracil reductase: ribD.
4. 5-Amino-6-(5'-phospho-D-ribitylamino)uracil <=> 5-Amino-6-(1-D-ribitylamino)uracil. Reaction R07280. No gene is listed for this step.
5. New starting compound: D-Ribulose 5-phosphate <=> L-3,4-Dihydroxybutan-2-one 4-phosphate. D-Ribulose 5-phosphate <=> L-3,4-Dihydroxybutan-2-one 4-phosphate + Formate (R07281, EC 4.1.99.12). Catalysed by 3,4-dihydroxy 2-butanone 4-phosphate synthase / GTP cyclohydrolase II: ribB.
6. 5-Amino-6-(1-D-ribitylamino)uracil + L-3,4-Dihydroxybutan-2-one 4-phosphate <=> 6,7-Dimethyl-8-(D-ribityl)lumazine. 5-Amino-6-(1-D-ribitylamino)uracil + L-3,4-Dihydroxybutan-2-one 4-phosphate <=> 6,7-Dimethyl-8-(D-ribityl)lumazine + 2 H2O + Orthophosphate (R04457, EC 2.5.1.78). Catalysed by 6,7-dimethyl-8-ribityllumazine synthase: ribH (LA55_83).
7. 6,7-Dimethyl-8-(D-ribityl)lumazine <=> Riboflavin. 2 6,7-Dimethyl-8-(D-ribityl)lumazine <=> Riboflavin + 5-Amino-6-(1-D-ribitylamino)uracil (R00066, EC 2.5.1.9). Catalysed by riboflavin synthase: ribE (LA55_85).
8. Riboflavin <=> FMN. ATP + Riboflavin <=> ADP + FMN (R00549, EC 2.7.1.26). Catalysed by riboflavin kinase / FMN adenylyltransferase: ribF (LA55_437).
9. FMN <=> FAD. ATP + FMN <=> Diphosphate + FAD (R00161, EC 2.7.7.2). Catalysed by riboflavin kinase / FMN adenylyltransferase: ribF.

## Reaction sequence 48 (genes listed for only part of it)
1. Chorismate <=> 4-Hydroxybenzoate. 4-Hydroxybenzoate + Pyruvate <=> Chorismate (R01302, EC 4.1.3.40). Catalysed by chorismate lyase: LA55_380.
2. 4-Hydroxybenzoate + all-trans-Polyprenyl diphosphate <=> 4-Hydroxy-3-polyprenylbenzoate. all-trans-Polyprenyl diphosphate + 4-Hydroxybenzoate <=> 4-Hydroxy-3-polyprenylbenzoate + Diphosphate (R05000, EC 2.5.1.39). Catalysed by 4-hydroxybenzoate polyprenyltransferase: ubiA (LA55_379).
3. 4-Hydroxy-3-polyprenylbenzoate <=> 2-Polyprenylphenol. Reaction R04985. No gene is listed for this step.
4. 2-Polyprenylphenol <=> 2-Polyprenyl-6-hydroxyphenol. 2-Polyprenylphenol + NADPH + H+ + Oxygen <=> 2-Polyprenyl-6-hydroxyphenol + NADP+ + H2O (R08768, EC 1.14.13.240). Catalysed by 2-polyprenylphenol 6-hydroxylase: LA55_1398.
5. 2-Polyprenyl-6-hydroxyphenol <=> 2-Polyprenyl-6-methoxyphenol. 2-Polyprenyl-6-hydroxyphenol + S-Adenosyl-L-methionine <=> 2-Polyprenyl-6-methoxyphenol + S-Adenosyl-L-homocysteine (R08769, EC 2.1.1.222). Catalysed by 2-polyprenyl-6-hydroxyphenyl methylase / 3-demethylubiquinone-9 3-methyltransferase: ubiG (LA55_326).
6. 2-Polyprenyl-6-methoxyphenol <=> 2-Methoxy-6-all-trans-polyprenyl-1,4-benzoquinol. 2-Polyprenyl-6-methoxyphenol + Oxygen <=> 2-Methoxy-6-all-trans-polyprenyl-1,4-benzoquinol + H2O (R12658, EC 1.14.13.-). Catalysed by 2-octaprenyl-6-methoxyphenol hydroxylase: LA55_1399.
7. 2-Methoxy-6-all-trans-polyprenyl-1,4-benzoquinol <=> 5-Methoxy-2-methyl-3-(all-trans-polyprenyl)benzene-1,4-diol. S-Adenosyl-L-methionine + 2-Methoxy-6-all-trans-polyprenyl-1,4-benzoquinol <=> S-Adenosyl-L-homocysteine + 5-Methoxy-2-methyl-3-(all-trans-polyprenyl)benzene-1,4-diol (R09737, EC 2.1.1.201). Catalysed by demethylmenaquinone methyltransferase / 2-methoxy-6-polyprenyl-1,4-benzoquinol methylase: LA55_450.
8. 5-Methoxy-2-methyl-3-(all-trans-polyprenyl)benzene-1,4-diol <=> 3-Demethylubiquinol. 5-Methoxy-2-methyl-3-(all-trans-polyprenyl)benzene-1,4-diol + Reduced acceptor + Oxygen <=> 3-Demethylubiquinol + Acceptor + H2O (R12067, EC 1.14.99.60). Catalysed by 3-demethoxyubiquinol 3-hydroxylase: LA55_1163.
9. 3-Demethylubiquinol <=> Ubiquinol. S-Adenosyl-L-methionine + 3-Demethylubiquinol <=> S-Adenosyl-L-homocysteine + Ubiquinol (R12657, EC 2.1.1.64). Catalysed by 2-polyprenyl-6-hydroxyphenyl methylase / 3-demethylubiquinone-9 3-methyltransferase: ubiG.

## Reaction sequence 49 (genes listed for only part of it)
1. D-Glyceraldehyde 3-phosphate + Pyruvate <=> 1-Deoxy-D-xylulose 5-phosphate. Pyruvate + D-Glyceraldehyde 3-phosphate <=> 1-Deoxy-D-xylulose 5-phosphate + CO2 (R05636, EC 2.2.1.7). Catalysed by 1-deoxy-D-xylulose-5-phosphate synthase: dxs (LA55_1072).
2. 1-Deoxy-D-xylulose 5-phosphate <=> 2-C-Methyl-D-erythritol 4-phosphate. 2-C-Methyl-D-erythritol 4-phosphate + NADP+ <=> 1-Deoxy-D-xylulose 5-phosphate + NADPH + H+ (R05688, EC 1.1.1.267). Catalysed by 1-deoxy-D-xylulose-5-phosphate reductoisomerase: dxr (LA55_1716).
3. 2-C-Methyl-D-erythritol 4-phosphate <=> 4-(Cytidine 5'-diphospho)-2-C-methyl-D-erythritol. 2-C-Methyl-D-erythritol 4-phosphate + CTP <=> 4-(Cytidine 5'-diphospho)-2-C-methyl-D-erythritol + Diphosphate (R05633, EC 2.7.7.60). Catalysed by 2-C-methyl-D-erythritol 4-phosphate cytidylyltransferase: ispD (LA55_634).
4. 4-(Cytidine 5'-diphospho)-2-C-methyl-D-erythritol <=> 2-Phospho-4-(cytidine 5'-diphospho)-2-C-methyl-D-erythritol. 4-(Cytidine 5'-diphospho)-2-C-methyl-D-erythritol + ATP <=> 2-Phospho-4-(cytidine 5'-diphospho)-2-C-methyl-D-erythritol + ADP (R05634, EC 2.7.1.148). Catalysed by 4-diphosphocytidyl-2-C-methyl-D-erythritol kinase: ispE (LA55_123).
5. 2-Phospho-4-(cytidine 5'-diphospho)-2-C-methyl-D-erythritol <=> 2-C-Methyl-D-erythritol 2,4-cyclodiphosphate. 2-Phospho-4-(cytidine 5'-diphospho)-2-C-methyl-D-erythritol <=> 2-C-Methyl-D-erythritol 2,4-cyclodiphosphate + CMP (R05637, EC 4.6.1.12). Catalysed by 2-C-methyl-D-erythritol 2,4-cyclodiphosphate synthase: ispF (LA55_729).
6. 2-C-Methyl-D-erythritol 2,4-cyclodiphosphate <=> 1-Hydroxy-2-methyl-2-butenyl 4-diphosphate. 2-C-Methyl-D-erythritol 2,4-cyclodiphosphate + 2 Reduced ferredoxin <=> 1-Hydroxy-2-methyl-2-butenyl 4-diphosphate + H2O + 2 Oxidized ferredoxin (R08689, EC 1.17.7.1). Catalysed by (E)-4-hydroxy-3-methylbut-2-enyl-diphosphate synthase: ispG (LA55_1273). Alternatively: 1-Hydroxy-2-methyl-2-butenyl 4-diphosphate + H2O + Oxidized flavodoxin <=> 2-C-Methyl-D-erythritol 2,4-cyclodiphosphate + Reduced flavodoxin (R10859, EC 1.17.7.3). Catalysed by (E)-4-hydroxy-3-methylbut-2-enyl-diphosphate synthase: ispG.
7. 1-Hydroxy-2-methyl-2-butenyl 4-diphosphate <=> Isopentenyl diphosphate. 1-Hydroxy-2-methyl-2-butenyl 4-diphosphate + 2 Reduced ferredoxin + 2 H+ <=> Isopentenyl diphosphate + 2 Oxidized ferredoxin + H2O (R05884, EC 1.17.7.4). Catalysed by 4-hydroxy-3-methylbut-2-en-1-yl diphosphate reductase: ispH (LA55_355).
8. Isopentenyl diphosphate <=> Dimethylallyl diphosphate. Reaction R01123. No gene is listed for this step.

## Reaction sequence 50 (genes listed for only part of it)
1. L-Aspartate <=> 4-Phospho-L-aspartate. Reaction R00480 (LA55_1971, LA55_2030, LA55_529), as in step 1 of reaction sequence 12.
2. 4-Phospho-L-aspartate <=> L-Aspartate 4-semialdehyde. Reaction R02291 (asd), as in step 2 of reaction sequence 12.
3. L-Aspartate 4-semialdehyde <=> (2S,4S)-4-Hydroxy-2,3,4,5-tetrahydrodipicolinate. L-Aspartate 4-semialdehyde + Pyruvate <=> (2S,4S)-4-Hydroxy-2,3,4,5-tetrahydrodipicolinate + H2O (R10147, EC 4.3.3.7). Catalysed by 4-hydroxy-tetrahydrodipicolinate synthase: dapA (LA55_2028).
4. (2S,4S)-4-Hydroxy-2,3,4,5-tetrahydrodipicolinate <=> 2,3,4,5-Tetrahydrodipicolinate. 2,3,4,5-Tetrahydrodipicolinate + NAD+ + H2O <=> (2S,4S)-4-Hydroxy-2,3,4,5-tetrahydrodipicolinate + NADH + H+ (R04198, EC 1.17.1.8). Catalysed by 4-hydroxy-tetrahydrodipicolinate reductase: LA55_2029. Alternatively: 2,3,4,5-Tetrahydrodipicolinate + NADP+ + H2O <=> (2S,4S)-4-Hydroxy-2,3,4,5-tetrahydrodipicolinate + NADPH + H+ (R04199, EC 1.17.1.8). Catalysed by 4-hydroxy-tetrahydrodipicolinate reductase: LA55_2029.
5. 2,3,4,5-Tetrahydrodipicolinate <=> N-Succinyl-2-L-amino-6-oxoheptanedioate. Succinyl-CoA + 2,3,4,5-Tetrahydrodipicolinate + H2O <=> CoA + N-Succinyl-2-L-amino-6-oxoheptanedioate (R04365, EC 2.3.1.117). Catalysed by 2,3,4,5-tetrahydropyridine-2,6-dicarboxylate N-succinyltransferase: LA55_2027.
6. N-Succinyl-2-L-amino-6-oxoheptanedioate <=> N-Succinyl-LL-2,6-diaminoheptanedioate. Reaction R04475. No gene is listed for this step.
7. N-Succinyl-LL-2,6-diaminoheptanedioate <=> LL-2,6-Diaminoheptanedioate. Reaction R02734. No gene is listed for this step.
8. LL-2,6-Diaminoheptanedioate <=> meso-2,6-Diaminoheptanedioate. Reaction R02735. No gene is listed for this step.
9. meso-2,6-Diaminoheptanedioate <=> L-Lysine. meso-2,6-Diaminoheptanedioate <=> L-Lysine + CO2 (R00451, EC 4.1.1.20). Catalysed by diaminopimelate decarboxylase: lysA (LA55_1769), LA55_2026.

## Reaction sequence 51
1. L-Glutamine <=> Carbamoyl phosphate. 2 ATP + L-Glutamine + HCO3- + H2O <=> 2 ADP + Orthophosphate + L-Glutamate + Carbamoyl phosphate (R00575, EC 6.3.5.5). Catalysed by carbamoyl-phosphate synthase large subunit: carB (LA55_12), LA55_1640; carbamoyl-phosphate synthase small subunit: carA (LA55_13).
2. Carbamoyl phosphate <=> N-Carbamoyl-L-aspartate. Carbamoyl phosphate + L-Aspartate <=> Orthophosphate + N-Carbamoyl-L-aspartate (R01397, EC 2.1.3.2). Catalysed by aspartate carbamoyltransferase catalytic subunit: pyrB (LA55_10).
3. N-Carbamoyl-L-aspartate <=> (S)-Dihydroorotate. (S)-Dihydroorotate + H2O <=> N-Carbamoyl-L-aspartate (R01993, EC 3.5.2.3). Catalysed by dihydroorotase: LA55_18.
4. (S)-Dihydroorotate <=> Orotate. (S)-Dihydroorotate + Quinone <=> Orotate + Hydroquinone (R01868, EC 1.3.5.2). Catalysed by dihydroorotate dehydrogenase: LA55_26.
5. Orotate + 5-Phospho-alpha-D-ribose 1-diphosphate <=> Orotidine 5'-phosphate. Orotidine 5'-phosphate + Diphosphate <=> Orotate + 5-Phospho-alpha-D-ribose 1-diphosphate (R01870, EC 2.4.2.10). Catalysed by orotate phosphoribosyltransferase: pyrE (LA55_535).
6. Orotidine 5'-phosphate <=> UMP. Orotidine 5'-phosphate <=> UMP + CO2 (R00965, EC 4.1.1.23). Catalysed by orotidine-5'-phosphate decarboxylase: pyrF (LA55_24).

## Reaction sequence 52
1. L-Aspartate <=> Iminoaspartate. L-Aspartate + Oxygen <=> Iminoaspartate + Hydrogen peroxide (R00481, EC 1.4.3.16). Catalysed by L-aspartate oxidase: nadB (LA55_903).
2. Iminoaspartate <=> Quinolinate. Quinolinate + 2 H2O + Orthophosphate <=> Iminoaspartate + Glycerone phosphate (R04292, EC 2.5.1.72). Catalysed by quinolinate synthase: nadA (LA55_901).
3. Quinolinate <=> Nicotinate D-ribonucleotide. Nicotinate D-ribonucleotide + Diphosphate + CO2 <=> Quinolinate + 5-Phospho-alpha-D-ribose 1-diphosphate (R03348, EC 2.4.2.19). Catalysed by nicotinate-nucleotide pyrophosphorylase (carboxylating): nadC (LA55_902).
4. Nicotinate D-ribonucleotide <=> Deamino-NAD+. ATP + Nicotinate D-ribonucleotide <=> Diphosphate + Deamino-NAD+ (R03005, EC 2.7.7.1). Catalysed by bifunctional NMN adenylyltransferase/nudix hydrolase: LA55_475.
5. Deamino-NAD+ <=> NAD+. ATP + Deamino-NAD+ + Ammonia <=> AMP + Diphosphate + NAD+ (R00189, EC 6.3.1.5). Catalysed by NAD+ synthase: nadE (LA55_1438).

## Reaction sequence 53
1. L-Valine <=> 3-Methyl-2-oxobutanoic acid. Reaction R01214 (ilvE), as in step 5 of reaction sequence 4.
2. 3-Methyl-2-oxobutanoic acid <=> 2-Dehydropantoate. 5,10-Methylenetetrahydrofolate + 3-Methyl-2-oxobutanoic acid + H2O <=> Tetrahydrofolate + 2-Dehydropantoate (R01226, EC 2.1.2.11). Catalysed by 3-methyl-2-oxobutanoate hydroxymethyltransferase: panB (LA55_1522).
3. 2-Dehydropantoate <=> (R)-Pantoate. (R)-Pantoate + NADP+ <=> 2-Dehydropantoate + NADPH + H+ (R02472, EC 1.1.1.169). Catalysed by 2-dehydropantoate 2-reductase: LA55_1521.
4. New starting compound: L-Aspartate <=> beta-Alanine. L-Aspartate <=> beta-Alanine + CO2 (R00489, EC 4.1.1.11, 4.1.1.15). Catalysed by aspartate 1-decarboxylase: panD (LA55_1524); glutamate decarboxylase: LA55_1994.
5. (R)-Pantoate + beta-Alanine <=> Pantothenate. ATP + (R)-Pantoate + beta-Alanine <=> AMP + Diphosphate + Pantothenate (R02473, EC 6.3.2.1). Catalysed by pantoate--beta-alanine ligase: panC (LA55_1523).

## Reaction sequence 54 (genes listed for only part of it)
1. L-Glutamate <=> N-Acetyl-L-glutamate. Acetyl-CoA + L-Glutamate <=> CoA + N-Acetyl-L-glutamate (R00259, EC 2.3.1.1). Catalysed by glutamate N-acetyltransferase / amino-acid N-acetyltransferase: argJ (LA55_250).
2. N-Acetyl-L-glutamate <=> N-Acetyl-L-glutamate 5-phosphate. ATP + N-Acetyl-L-glutamate <=> ADP + N-Acetyl-L-glutamate 5-phosphate (R02649, EC 2.7.2.8). Catalysed by acetylglutamate kinase: argB (LA55_249).
3. N-Acetyl-L-glutamate 5-phosphate <=> N-Acetyl-L-glutamate 5-semialdehyde. N-Acetyl-L-glutamate 5-semialdehyde + Orthophosphate + NADP+ <=> N-Acetyl-L-glutamate 5-phosphate + NADPH + H+ (R03443, EC 1.2.1.38). Catalysed by N-acetyl-gamma-glutamyl-phosphate reductase: argC (LA55_251).
4. N-Acetyl-L-glutamate 5-semialdehyde <=> N-Acetylornithine. Reaction R02283. No gene is listed for this step.
5. N-Acetylornithine <=> L-Ornithine. N-Acetylornithine + L-Glutamate <=> L-Ornithine + N-Acetyl-L-glutamate (R02282, EC 2.3.1.35). Catalysed by glutamate N-acetyltransferase / amino-acid N-acetyltransferase: argJ.

## Reaction sequence 55
1. L-Ornithine <=> L-Glutamate 5-semialdehyde. L-Ornithine + 2-Oxoglutarate <=> L-Glutamate 5-semialdehyde + L-Glutamate (R00667, EC 2.6.1.13). Catalysed by ornithine--oxo-acid transaminase: rocD (LA55_253).
2. L-Glutamate 5-semialdehyde <=> (S)-1-Pyrroline-5-carboxylate. L-Glutamate 5-semialdehyde <=> (S)-1-Pyrroline-5-carboxylate + H2O (R03314). Non-enzymatic.
3. (S)-1-Pyrroline-5-carboxylate <=> L-Proline. L-Proline + NAD+ <=> (S)-1-Pyrroline-5-carboxylate + NADH + H+ (R01248, EC 1.5.1.2). Catalysed by pyrroline-5-carboxylate reductase: proC. Alternatively: Reaction R01251 (proC), as in step 4 of reaction sequence 30.
4. L-Proline <=> (S)-1-Pyrroline-5-carboxylate. Reaction R01253 (LA55_1190), as in step 1 of reaction sequence 39.

## Reaction sequence 56 (genes listed for only part of it)
1. UDP-N-acetyl-alpha-D-glucosamine <=> UDP-2-acetamido-2,6-dideoxy-beta-L-arabino-hexos-4-ulose. UDP-N-acetyl-alpha-D-glucosamine <=> UDP-2-acetamido-2,6-dideoxy-beta-L-arabino-hexos-4-ulose + H2O (R09697, EC 4.2.1.115). Catalysed by UDP-N-acetylglucosamine 4,6-dehydratase: pseB (LA55_1649).
2. UDP-2-acetamido-2,6-dideoxy-beta-L-arabino-hexos-4-ulose <=> UDP-4-amino-4,6-dideoxy-N-acetyl-beta-L-altrosamine. Reaction R09825. No gene is listed for this step.
3. UDP-4-amino-4,6-dideoxy-N-acetyl-beta-L-altrosamine <=> UDP-2,4-bis(acetamido)-2,4,6-trideoxy-beta-L-altropyranose. Reaction R09842. No gene is listed for this step.
4. UDP-2,4-bis(acetamido)-2,4,6-trideoxy-beta-L-altropyranose <=> 2,4-Bis(acetamido)-2,4,6-trideoxy-beta-L-altropyranose. UDP-2,4-bis(acetamido)-2,4,6-trideoxy-beta-L-altropyranose + H2O <=> 2,4-Bis(acetamido)-2,4,6-trideoxy-beta-L-altropyranose + UDP (R09834, EC 3.6.1.57). Catalysed by UDP-2,4-diacetamido-2,4,6-trideoxy-beta-L-altropyranose hydrolase: LA55_1643.
5. 2,4-Bis(acetamido)-2,4,6-trideoxy-beta-L-altropyranose <=> Pseudaminic acid. 2,4-Bis(acetamido)-2,4,6-trideoxy-beta-L-altropyranose + Phosphoenolpyruvate + H2O <=> Pseudaminic acid + Orthophosphate (R09841, EC 2.5.1.97). Catalysed by pseudaminic acid synthase: pseI (LA55_1639).
6. Pseudaminic acid <=> CMP-pseudaminic acid. Pseudaminic acid + CTP <=> CMP-pseudaminic acid + Diphosphate (R09843, EC 2.7.7.81). Catalysed by pseudaminic acid cytidylyltransferase: LA55_1644.

## Reaction sequence 57
1. Chorismate <=> Prephenate (R01715, EC 5.4.99.5). Catalysed by chorismate mutase: LA55_22; chorismate mutase: aroH (LA55_356); chorismate mutase / prephenate dehydrogenase: LA55_25.
2. Prephenate <=> Phenylpyruvate. Prephenate <=> Phenylpyruvate + H2O + CO2 (R01373, EC 4.2.1.51, 4.2.1.91). Catalysed by cyclohexadienyl dehydratase: LA55_165; prephenate dehydratase: LA55_714.
3. Phenylpyruvate <=> L-Phenylalanine. L-Phenylalanine + 2-Oxoglutarate <=> Phenylpyruvate + L-Glutamate (R00694, EC 2.6.1.1, 2.6.1.9). Catalysed by aspartate aminotransferase: LA55_1205, LA55_2025, LA55_406; histidinol-phosphate aminotransferase: hisC.

## Reaction sequence 58
1. Chorismate <=> Prephenate. Reaction R01715 (LA55_22, aroH, LA55_25), as in step 1 of reaction sequence 57.
2. Prephenate <=> 3-(4-Hydroxyphenyl)pyruvate. Prephenate + NAD+ <=> 3-(4-Hydroxyphenyl)pyruvate + CO2 + NADH + H+ (R01728, EC 1.3.1.12). Catalysed by chorismate mutase / prephenate dehydrogenase: LA55_25.
3. 3-(4-Hydroxyphenyl)pyruvate <=> L-Tyrosine. L-Tyrosine + 2-Oxoglutarate <=> 3-(4-Hydroxyphenyl)pyruvate + L-Glutamate (R00734, EC 2.6.1.1, 2.6.1.9). Catalysed by aspartate aminotransferase: LA55_1205, LA55_2025, LA55_406; histidinol-phosphate aminotransferase: hisC.

## Reaction sequence 59 (genes listed for only part of it)
1. L-Glutamate <=> 4-Aminobutanoate. L-Glutamate <=> 4-Aminobutanoate + CO2 (R00261, EC 4.1.1.15). Catalysed by glutamate decarboxylase: LA55_1994.
2. 4-Aminobutanoate <=> Succinate semialdehyde. Reaction R01648 or R10178. No gene is listed for this step.
3. Succinate semialdehyde <=> Succinate. Succinate semialdehyde + NAD+ + H2O <=> Succinate + NADH + H+ (R00713, EC 1.2.1.16). Catalysed by succinate-semialdehyde dehydrogenase / glutarate-semialdehyde dehydrogenase: LA55_100. Alternatively: Succinate semialdehyde + NADP+ + H2O <=> Succinate + NADPH + H+ (R00714, EC 1.2.1.16, 1.2.1.79). Catalysed by succinate-semialdehyde dehydrogenase / glutarate-semialdehyde dehydrogenase: LA55_100.

## Reaction sequence 60 (genes listed for only part of it)
1. Tetrahydrofolate <=> 5,10-Methylenetetrahydrofolate. 5,10-Methylenetetrahydrofolate + Glycine + H2O <=> Tetrahydrofolate + L-Serine (R00945, EC 2.1.2.1). Catalysed by glycine hydroxymethyltransferase: LA55_1420.
2. 5,10-Methylenetetrahydrofolate <=> 5,10-Methenyltetrahydrofolate. 5,10-Methylenetetrahydrofolate + NADP+ <=> 5,10-Methenyltetrahydrofolate + NADPH (R01220, EC 1.5.1.5). Catalysed by methylenetetrahydrofolate dehydrogenase (NADP+) / methenyltetrahydrofolate cyclohydrolase: folD (LA55_412).
3. 5,10-Methenyltetrahydrofolate <=> 10-Formyltetrahydrofolate. 5,10-Methenyltetrahydrofolate + H2O <=> 10-Formyltetrahydrofolate + H+ (R01655, EC 3.5.4.9). Catalysed by methylenetetrahydrofolate dehydrogenase (NADP+) / methenyltetrahydrofolate cyclohydrolase: folD.
4. 10-Formyltetrahydrofolate <=> Tetrahydrofolate. Reaction R00943. No gene is listed for this step.

## Reaction sequence 61 (genes listed for only part of it)
1. Pyruvate <=> (R)-2-Methylmalate. Reaction R07399. No gene is listed for this step.
2. (R)-2-Methylmalate <=> 2-Methylmaleate. (R)-2-Methylmalate <=> 2-Methylmaleate + H2O (R03896, EC 4.2.1.35). Catalysed by 3-isopropylmalate/(R)-2-methylmalate dehydratase large subunit: leuC; 3-isopropylmalate/(R)-2-methylmalate dehydratase small subunit: leuD.
3. 2-Methylmaleate <=> D-erythro-3-Methylmalate. 2-Methylmaleate + H2O <=> D-erythro-3-Methylmalate (R03898, EC 4.2.1.35). Catalysed by 3-isopropylmalate/(R)-2-methylmalate dehydratase large subunit: leuC; 3-isopropylmalate/(R)-2-methylmalate dehydratase small subunit: leuD.
4. D-erythro-3-Methylmalate <=> 2-Oxobutanoate. 2-Oxobutanoate + CO2 + NADH + H+ <=> D-erythro-3-Methylmalate + NAD+ (R00994, EC 1.1.1.85). Catalysed by 3-isopropylmalate dehydrogenase: leuB.

## Reaction sequence 62 (genes listed for only part of it)
1. Dimethylallyl diphosphate + Isopentenyl diphosphate <=> Geranyl diphosphate. Dimethylallyl diphosphate + Isopentenyl diphosphate <=> Diphosphate + Geranyl diphosphate (R01658, EC 2.5.1.1). Catalysed by farnesyl diphosphate synthase: LA55_1705.
2. Geranyl diphosphate + Isopentenyl diphosphate <=> trans,trans-Farnesyl diphosphate. Geranyl diphosphate + Isopentenyl diphosphate <=> Diphosphate + trans,trans-Farnesyl diphosphate (R02003, EC 2.5.1.10). Catalysed by farnesyl diphosphate synthase: LA55_1705.
3. trans,trans-Farnesyl diphosphate + Isopentenyl diphosphate <=> Geranylgeranyl diphosphate. Reaction R02061. No gene is listed for this step.

## Reaction sequence 63 (genes listed for only part of it)
1. GMP <=> Guanosine. Reaction R01227. No gene is listed for this step.
2. Guanosine <=> Guanine. Guanosine + Orthophosphate <=> Guanine + alpha-D-Ribose 1-phosphate (R02147, EC 2.4.2.1). Catalysed by purine-nucleoside phosphorylase: deoD (LA55_695); purine-nucleoside/S-methyl-5'-thioadenosine phosphorylase / adenosine deaminase: LA55_1272.
3. Guanine <=> Xanthine. Guanine + H2O <=> Xanthine + Ammonia (R01676, EC 3.5.4.3). Catalysed by guanine deaminase: guaD (LA55_1583).
4. Xanthine <=> Urate. Reaction R02103 or R02107. No gene is listed for this step.

## Further reactions
* (3S)-Citramalyl-CoA <=> Acetyl-CoA + Pyruvate (R00237, EC 4.1.3.25). Catalysed by (S)-citramalyl-CoA lyase: LA55_827.
* 3-Oxo-OPC8-CoA <=> OPC6-CoA. OPC6-CoA + Acetyl-CoA <=> CoA + 3-Oxo-OPC8-CoA (R07891, EC 2.3.1.16). Catalysed by acetyl-CoA acyltransferase: LA55_1674.
* 3-Oxo-OPC6-CoA <=> OPC4-CoA. OPC4-CoA + Acetyl-CoA <=> CoA + 3-Oxo-OPC6-CoA (R07895, EC 2.3.1.16). Catalysed by acetyl-CoA acyltransferase: LA55_1674.
* 3-Oxo-OPC4-CoA <=> (+)-7-Isojasmonic acid CoA. (+)-7-Isojasmonic acid CoA + Acetyl-CoA <=> CoA + 3-Oxo-OPC4-CoA (R07899, EC 2.3.1.16). Catalysed by acetyl-CoA acyltransferase: LA55_1674.
* 2-Oxoglutarate <=> L-Glutamate. L-Glutamate + NADP+ + H2O <=> 2-Oxoglutarate + Ammonia + NADPH + H+ (R00248, EC 1.4.1.4). Catalysed by glutamate dehydrogenase (NADP+): gdh (LA55_1772).
* D-Erythrose 4-phosphate + Glycerone phosphate <=> Sedoheptulose 1,7-bisphosphate. Sedoheptulose 1,7-bisphosphate <=> Glycerone phosphate + D-Erythrose 4-phosphate (R01829, EC 4.1.2.13). Catalysed by fructose-bisphosphate aldolase, class II: fba.
* L-Methionine <=> S-Adenosyl-L-methionine. Orthophosphate + Diphosphate + S-Adenosyl-L-methionine <=> ATP + L-Methionine + H2O (R00177, EC 2.5.1.6). Catalysed by S-adenosylmethionine synthetase: metK (LA55_1834).
* 5'-Methylthioadenosine <=> 5-Methylthio-D-ribose. 5'-Methylthioadenosine + H2O <=> Adenine + 5-Methylthio-D-ribose (R01401, EC 3.2.2.9). Catalysed by adenosylhomocysteine/aminodeoxyfutalosine nucleosidase: mtnN (LA55_485).
* 5'-Methylthioadenosine <=> S-Methyl-5-thio-D-ribose 1-phosphate. 5'-Methylthioadenosine + Orthophosphate <=> Adenine + S-Methyl-5-thio-D-ribose 1-phosphate (R01402, EC 2.4.2.28). Catalysed by purine-nucleoside/S-methyl-5'-thioadenosine phosphorylase / adenosine deaminase: LA55_1272.
* 5-Oxopentanoate <=> Glutarate. 5-Oxopentanoate + NAD+ + H2O <=> Glutarate + NADH + H+ (R02401, EC 1.2.1.20). Catalysed by succinate-semialdehyde dehydrogenase / glutarate-semialdehyde dehydrogenase: LA55_100.
* L-2-Aminoadipate 6-semialdehyde <=> L-2-Aminoadipate (R13037). Catalysed by L-aminoadipate-semialdehyde dehydrogenase: LA55_1150.

This pathway is Metabolic pathways - Francisella philomiragia GA01-2794.
KEGG pathway fpz01100
